Path2Models BMID000000140454: Streptomycin biosynthesis
Organism: Bradyrhizobium japonicum (strain USDA 110)
5 reactions and 13 genes.
The model assigns no subsystems; reactions are grouped by the KEGG pathway of their KEGG reaction, so a group may be only a fragment of its pathway. Arrows are two-way because the pipeline did not curate directions.

1. ATP:D-glucose 6-phosphotransferase, EC 2.7.1.1, 2.7.1.2
   H(+) + beta-D-glucose 6-phosphate(2-) + ADP <-> ATP + D-glucopyranose  (intracellular)
   Genes: blr4550 or blr4658
   KEGG R00299

2. dTDPglucose 4,6-hydro-lyase, EC 4.2.1.46
   H2O + dTDP-4-dehydro-6-deoxy-alpha-D-glucose <-> dTDP-alpha-D-glucose  (intracellular)
   Genes: blr6004 or MetaCyc_GJEJ_6051_MONOMER or MetaCyc_GJEJ_5463_MONOMER
   KEGG R06513

3. alpha-D-Glucose 1-phosphate 1,6-phosphomutase, EC 5.4.2.2, 5.4.2.5
   beta-D-glucose 6-phosphate(2-) <-> alpha-D-glucose 1-phosphate(2-)  (intracellular)
   Genes: bll8126 or blr2389
   KEGG R08639

4. 1D-myo-inositol-3-phosphate lyase (isomerizing), EC 5.5.1.4
   beta-D-glucose 6-phosphate(2-) <-> 1D-myo-inositol 3-phosphate(2-)  (intracellular)
   KEGG R07324

5. 1D-myo-Inositol 3-phosphate phosphohydrolase, EC 3.1.3.25
   H2O + 1D-myo-inositol 3-phosphate(2-) <-> myo-inositol + phosphate  (intracellular)
   Genes: bll1517 or bll7518 or blr7731 or MetaCyc_GJEJ_2211_MONOMER or MetaCyc_GJEJ_7573_MONOMER or MetaCyc_GJEJ_7787_MONOMER
   KEGG R01187